EMBL GEMs Risungbinella massiliensis GD1: Central Metabolism
Organism: Risungbinella massiliensis GD1
4 reactions and 4 genes.
The model file names no subsystems; reactions are grouped by the subsystem or pathway that their identifiers have in BiGG, VMH, KEGG or MetaCyc, so a group may be only a fragment of its pathway.

- H+ + NADPH + Succinic semialdehyde <=> Gamma-hydroxybutyrate + NADP+ in the cytosol. Gamma-hydroxybutyrate dehydrogenase (NADPH) (EC 1.1.1.-, 1.1.1.), encoded by WP_044642123.1.
- Butanoyl-CoA <=> Isobutyryl-CoA in the cytosol. Isobutyryl-CoA mutase (EC 5.4.99.13), encoded by WP_044640344.1 and WP_044640345.1.
- Myo-Inositol + NAD+ => H+ + NADH + 2-Inosose in the cytosol. Inositol 2-dehydrogenase (EC 1.1.1.18), encoded by WP_044641303.1.
- Acetoacetate + Succinyl-CoA => Acetoacetyl-CoA + Succinate in the cytosol. 3-oxoacid CoA-transferase (Succinyl-CoA: acetoacetate) (EC 2.8.3.5), no gene assigned.

Genes: WP_044642123.1, WP_044640344.1, WP_044640345.1, WP_044641303.1